Citric Acid Cycle in Citrobacter freundii CFNIH1
Subsystem of EMBL GEMs Citrobacter freundii CFNIH1, a genome-scale metabolic model of Citrobacter freundii CFNIH1. It holds 16 reactions and 32 genes.
The model file names no subsystems; reactions are grouped by the subsystem or pathway that their identifiers have in BiGG, VMH, KEGG or MetaCyc, so a group may be only a fragment of its pathway.

reaction | equation | compartment | EC | gene rule | PMID
Oxoglutarate dehydrogenase (dihydrolipoamide S-succinyltransferase) | CoA + S Succinyldihydrolipoamide -> Succinyl-CoA + Dihydrolipoamide | cytosol | 2.3.1.61 | - | -
Succinyl-CoA synthetase (ADP-forming) | ATP + CoA + Succinate <-> ADP + Phosphate + Succinyl-CoA | cytosol | 6.2.1.5 | sucD [WP_003022929_1] and WP_038638897.1 | -
Fumarate reductase | 2-Demethylmenaquinol 8 + Fumarate -> 2-Demethylmenaquinone 8 + Succinate | cytosol | 1.3.99.1 | frdD [WP_003025535_1] and WP_006686290.1 and WP_006686291.1 and WP_038636496.1 | -
Fumarase | Fumarate + H2O <-> L-Malate | cytosol | 4.2.1.2 | WP_038636444.1 or WP_038640448.1 or WP_038640450.1 | -
Malate dehydrogenase | L-Malate + NAD+ <-> H+ + NADH + Oxaloacetate | cytosol | 1.1.1.37 | WP_038634337.1 or WP_051594512.1 | -
Citrate synthase | Acetyl-CoA + H2O + Oxaloacetate -> Citrate + CoA + H+ | cytosol | 2.3.3.3 | WP_006685463.1 | -
Aconitase | Citrate <-> Isocitrate | cytosol | 4.2.1.3 | WP_038633415.1 or WP_038640960.1 or WP_069324043.1 | -
Aconitase (half-reaction B, Isocitrate hydro-lyase) | Cis-Aconitate + H2O <-> Isocitrate | cytosol | 4.2.1.3 | WP_038633415.1 or WP_038640960.1 or WP_069324043.1 | -
Isocitrate dehydrogenase (NADP) | Isocitrate + NADP+ <-> 2-Oxoglutarate + CO2 + NADPH | cytosol | 1.1.1.42 | WP_038639915.1 | -
2-Oxogluterate dehydrogenase | 2-Oxoglutarate + CoA + NAD+ -> CO2 + NADH + Succinyl-CoA | cytosol | 2.3.1.61 | lpdA [WP_003018686_1] and WP_038638891.1 and WP_038638894.1 | -
Aconitase (half-reaction A, Citrate hydro-lyase) | Citrate <-> Cis-Aconitate + H2O | cytosol | 4.2.1.3 | WP_038633415.1 or WP_038640960.1 or WP_069324043.1 | -
Citrate lyase | Citrate -> Acetate + Oxaloacetate | cytosol | 4.1.3.6 | (WP_003831276.1 and WP_038638713.1 and WP_051594511.1) or (WP_003831276.1 and WP_038638710.1 and WP_038638713.1 and WP_051594511.1) or (WP_038633424.1 and WP_038633427.1 and WP_038633430.1 and WP_038633433.1) | -
Malate dehydrogenase (ubiquinone 8 as acceptor) | L-Malate + Ubiquinone-8 -> Oxaloacetate + Ubiquinol-8 | cytosol | - | WP_038642197.1 | -
Malate dehydrogenase (menaquinone 8 as acceptor) | L-Malate + Menaquinone 8 -> Menaquinol 8 + Oxaloacetate | cytosol | - | WP_038642197.1 | -
Fumarate reductase | Fumarate + Menaquinol 8 -> Menaquinone 8 + Succinate | cytosol | - | frdD [WP_003025535_1] and WP_006686290.1 and WP_006686291.1 and WP_038636496.1 | -
Succinate dehydrogenase | FADH2 + Fumarate -> FAD + Succinate | cytosol | 1.3.5.1 | WP_005122550.1 and WP_038638885.1 and WP_038638888.1 and WP_042309715.1 | -

Genes: WP_038633415.1, WP_038640960.1, WP_069324043.1, lpdA, WP_038638891.1, WP_038638894.1, WP_003831276.1, WP_038638713.1, WP_051594511.1, WP_038638710.1, WP_038633424.1, WP_038633427.1, WP_038633430.1, WP_038633433.1, WP_006685463.1, frdD, WP_006686290.1, WP_006686291.1, WP_038636496.1, WP_038636444.1, WP_038640448.1, WP_038640450.1, WP_038639915.1, WP_038634337.1, WP_051594512.1, WP_038642197.1, WP_005122550.1, WP_038638885.1, WP_038638888.1, WP_042309715.1, sucD, WP_038638897.1